Aphid Buchnera Hamiltonella multi-compartment model (na423/Aphid_symbiosis): Oxidative phosphorylation
Organism: an organism or community that the file does not name
10 reactions and 45 genes.

1. APBCBUC_CYTBO3_4pp
   4 H+ [buchnera] + 0.5 O2 [buchnera] + Ubiquinol-8 [buchnera] -> H2O [buchnera] + 4 H+ [aphid] + Ubiquinone-8 [buchnera]
   Genes: BU472 or BU470 or BU469 or BU471

2. APBCBUC_NADH16pp, EC 1.6.5.3
   4 H+ [buchnera] + NADH [buchnera] + Ubiquinone-8 [buchnera] -> 3 H+ [aphid] + NAD+ [buchnera] + Ubiquinol-8 [buchnera]
   Genes: BU158 and BU157 and BU154 and BU155 and BU163 and BU156 and BU159 and BU160 and BU166 and BU162 and BU164 and BU161 and BU156 and BU165

3. HAMIHAM_PPA, EC 3.6.1.1
   H2O + Diphosphate -> H+ + 2 Phosphate  (hamiltonella)
   Genes: PROKKA_00722

4. HAMIHAM_ATPS4rpp, EC 3.6.3.14
   ADP [hamiltonella] + 4 H+ [periplasm] + Phosphate [hamiltonella] <-> ATP [hamiltonella] + H2O [hamiltonella] + 3 H+ [hamiltonella]
   Genes: PROKKA_00506 and PROKKA_00507 and PROKKA_00508 and PROKKA_00509 and PROKKA_00510

5. HAMIHAM_CYTBO3_4pp
   4 H+ [hamiltonella] + 0.5 O2 [hamiltonella] + Ubiquinol-8 [hamiltonella] -> H2O [hamiltonella] + 4 H+ [periplasm] + Ubiquinone-8 [hamiltonella]
   Genes: PROKKA_00195 and PROKKA_00465 and PROKKA_00610 and PROKKA_00611 and PROKKA_00612 and PROKKA_01828

6. HAMIHAM_CYTBD, EC 1.10.3.-
   2 H+ [hamiltonella] + 0.5 O2 [hamiltonella] + Ubiquinol-8 [hamiltonella] -> H2O [hamiltonella] + 2 H+ [periplasm] + Ubiquinone-8 [hamiltonella]
   Genes: PROKKA_00195 and PROKKA_00465 and PROKKA_00610 and PROKKA_00611 and PROKKA_00612 and PROKKA_01828

7. HAMIHAM_NADH16pp, EC 1.6.5.3
   4 H+ [hamiltonella] + NADH [hamiltonella] + Ubiquinone-8 [hamiltonella] -> 3 H+ [periplasm] + NAD+ [hamiltonella] + Ubiquinol-8 [hamiltonella]
   Genes: PROKKA_00043 and PROKKA_00767 and PROKKA_00768 and PROKKA_00769 and PROKKA_00770 and PROKKA_00771 and PROKKA_00772 and PROKKA_00773 and PROKKA_00850 and PROKKA_00851 and PROKKA_00852 and PROKKA_00853 and PROKKA_00854

8. HAMIHAM_TRDR, EC 1.8.1.9
   H+ + NADPH + Oxidized thioredoxin <-> NADP+ + Reduced thioredoxin  (hamiltonella)
   Genes: PROKKA_01261

9. HAMIHAM_THD2pp, EC 1.6.1.2, 1.6.1.1
   2 H+ [periplasm] + NADH [hamiltonella] + NADP+ [hamiltonella] -> 2 H+ [hamiltonella] + NAD+ [hamiltonella] + NADPH [hamiltonella]
   Genes: PROKKA_00721 or fig.572265.12.peg.812

10. HAMIHAM_NADTRHD, EC 1.6.1.2
   NAD+ + NADPH -> NADH + NADP+  (hamiltonella)
   Genes: PROKKA_00721 or fig.572265.12.peg.812

Genes: BU472, BU470, BU469, BU471, BU158, BU157, BU154, BU155, BU163, BU156, BU159, BU160, BU166, BU162, BU164, BU161, BU165, PROKKA_00722, PROKKA_00506, PROKKA_00507, PROKKA_00508, PROKKA_00509, PROKKA_00510, PROKKA_00195, PROKKA_00465, PROKKA_00610, PROKKA_00611, PROKKA_00612, PROKKA_01828, PROKKA_00043, PROKKA_00767, PROKKA_00768, PROKKA_00769, PROKKA_00770, PROKKA_00771, PROKKA_00772, PROKKA_00773, PROKKA_00850, PROKKA_00851, PROKKA_00852, PROKKA_00853, PROKKA_00854, PROKKA_01261, PROKKA_00721, fig.572265.12.peg.812